Lactobacillus acidophilus strain VKMV-2020D (Tjmoutinho/Lactobacillus): Pyrimidine metabolism
Organism: Lactobacillus acidophilus
6 reactions.
The model file names no subsystems; reactions are grouped by the subsystem or pathway that their identifiers have in BiGG, VMH, KEGG or MetaCyc, so a group may be only a fragment of its pathway.

reaction | equation | compartment | EC | gene rule | PMID
ATP:deoxycitidine 5'-phosphotransferase | ATP + Deoxycytidine -> ADP + H+ + dCMP | cytosol | 2.7.1.145, 2.7.1.74 | - | -
dCTP nucleotidohydrolase | PPi + 2 H+ + dCMP -> H2O + dCTP | cytosol | 3.6.1.12, 3.6.1.65, 3.6.1.9 | - | -
5,10-methylenetetrahydrofolate,NADPH:dUMP C-methyltransferase | FAD + H+ + Tetrahydrofolate + dTMP -> 5-10-Methylenetetrahydrofolate + dUMP + FADH2 | cytosol | 2.1.1.148 | - | -
dCTP aminohydrolase (dUMP-forming) | PPi + NH3 + H+ + dUMP -> 2 H2O + dCTP | cytosol | 3.5.4.30 | - | -
CTP diphosphohydrolase (diphosphate-forming) | PPi + CMP + 2 H+ -> H2O + CTP | cytosol | 3.6.1.-, 3.6.1.65, 3.6.1.8 | - | -
UTP:ammonia ligase(ADP-forming) | ADP + Phosphate + CTP + 2 H+ -> ATP + NH3 + UTP | cytosol | 6.3.4.2 | - | -